One subsystem of Path2Models BMID000000140603, a genome-scale metabolic model of Synechococcus sp. (strain WH7803): 1 reaction and 1 gene.
The model assigns no subsystems; reactions are grouped by the KEGG pathway of their KEGG reaction, so a group may be only a fragment of its pathway. Arrows are two-way because the pipeline did not curate directions.

1. (1S,2R)-1-C-(indol-3-yl)glycerol 3-phosphate D-glyceraldehyde-3-phosphate-lyase, EC 4.1.2.8, 4.2.1.20
   indole + D-glyceraldehyde 3-phosphate ⇌ (1S,2R)-1-C-(indol-3-yl)glycerol 3-phosphate(2-)  (intracellular)
   Genes: SynWH7803_0732

Subsystem: Benzoxazinoid biosynthesis